Biotin metabolism in Cutibacterium acnes 266
Subsystem of AGORA2 Cutibacterium acnes 266, a genome-scale metabolic model of Cutibacterium acnes 266, version 2.01. It holds 8 reactions and 6 genes.

- L-alanine + H+ + Pimeloyl-CoA <-> 8-Amino-7-oxononanoate + CO2 + CoA in the cytosol. 8-amino-7-oxononanoate synthase (EC 2.3.1.47), no gene assigned.
- 8-Amino-7-oxononanoate + S-Adenosyl-L-methionine <-> S-Adenosyl-4-methylthio-2-oxobutanoate + 7,8-Diaminononanoate in the cytosol. adenosylmethionine-8-amino-7-oxononanoate transaminase (EC 2.6.1.62), encoded by 909952.3.1008.peg.
- ATP + CO2 + 7,8-Diaminononanoate -> ADP + Dethiobiotin + 3 H+ + phosphate in the cytosol. dethiobiotin synthase (EC 6.3.3.3), encoded by 909952.3.1009.peg.
- S-Adenosyl-L-methionine + Dethiobiotin + Sulfur -> Biotin + 5-Deoxyadenosine + H+ + L-methionine in the cytosol. Biotin synthase (EC 2.8.1.6), encoded by 909952.3.1470.peg.
- ATP + Biotin + H+ -> Biotinyl-5-AMP + Diphosphate in the cytosol. Biotin-[Acetyl Coenzyme A-Carboxylase] Ligase (EC 6.2.1.11, 6.3.4.10, 6.3.4.11, 6.3.4.15, 6.3.4.9), encoded by WP_014598548.1.
- Biotinyl-5-AMP + Diphosphate -> ATP + Biotin + H+ in the cytosol. biotin-[acetyl-CoA-carboxylase] ligase, irreversible (EC 6.2.1.11, 6.3.4.9, 6.3.4.10, 6.3.4.11, 6.3.4.15), encoded by WP_014598548.1.
- Apocarboxylase (Lys residue) + Biotinyl-5-AMP -> AMP + Holocarboxylase (biotin covalent bound to Lys residue of apoC) + H+ in the cytosol. Holocarboxylase Synthestase (Biotin Protein Ligase), encoded by WP_014598548.1.
- Holocarboxylase (biotin covalent bound to Lys residue of apoC) + ATP + Bicarbonate -> ADP + Carboxybiotin-carboxyl-carrier protein + H+ + phosphate in the cytosol. biotin-carboxyl-carrier-protein:carbon-dioxide ligase (ADP-forming), encoded by (unknown gene and PAZ_RS08525 and unknown gene and PAZ_RS08525) or WP_002516545.1.

Genes: 909952.3.1008.peg, WP_014598548.1, PAZ_RS08525, WP_002516545.1, 909952.3.1470.peg, 909952.3.1009.peg